Pathway: Metabolic pathways - Archaeoglobus fulgidus DSM 8774 (part 3 of 4)
KEGG pathway afg01100
Organism: Archaeoglobus fulgidus DSM 8774 (Prokaryotes > Archaea > Methanobacteriota > Archaeoglobus)
Projected from a reference pathway through KEGG orthologs, so not all of it need apply to this organism.

Cobalamin biosynthesis, cobyrinate a,c-diamide => cobalamin (module M00122, partly present)
2) Adenosyl cobyrinate a,c diamide <=> Adenosyl cobyrinate hexaamide. Adenosyl cobyrinate a,c diamide + 4 L-Glutamine + 4 ATP + 4 H2O <=> Adenosyl cobyrinate hexaamide + 4 L-Glutamate + 4 Orthophosphate + 4 ADP (R05225, EC 6.3.5.10). Catalysed by adenosylcobyric acid synthase: AFULGI_00014500.
3) Adenosyl cobyrinate hexaamide <=> Adenosyl cobinamide. ATP + Adenosyl cobyrinate hexaamide + (R)-1-Aminopropan-2-ol <=> ADP + Orthophosphate + Adenosyl cobinamide (R07302, EC 6.3.1.10). Catalysed by adenosylcobinamide-phosphate synthase: AFULGI_00014470.
4) Adenosyl cobinamide <=> Adenosyl cobinamide phosphate. Reaction R05221 or R06558. No gene is listed for this step.
* Alternative to steps 3-4: Adenosyl cobyrinate hexaamide <=> Adenosyl cobinamide phosphate. Adenosyl cobyrinate hexaamide + D-1-Aminopropan-2-ol O-phosphate + ATP <=> Adenosyl cobinamide phosphate + ADP + Orthophosphate (R06529, EC 6.3.1.10). Catalysed by adenosylcobinamide-phosphate synthase: AFULGI_00014470.
5) Adenosyl cobinamide phosphate <=> Adenosine-GDP-cobinamide. Adenosyl cobinamide phosphate + GTP <=> Adenosine-GDP-cobinamide + Diphosphate (R05222, EC 2.7.7.62). Catalysed by adenosylcobinamide-phosphate guanylyltransferase: AFULGI_00026210.
6) New starting compound: Dimethylbenzimidazole <=> N1-(5-Phospho-alpha-D-ribosyl)-5,6-dimethylbenzimidazole. Reaction R04148. No gene is listed for this step.
7) N1-(5-Phospho-alpha-D-ribosyl)-5,6-dimethylbenzimidazole <=> alpha-Ribazole. Reaction R04594. No gene is listed for this step.
8) Adenosine-GDP-cobinamide + alpha-Ribazole <=> Cobamide coenzyme. Cobamide coenzyme + GMP <=> Adenosine-GDP-cobinamide + alpha-Ribazole (R05223, EC 2.7.8.26). Catalysed by adenosylcobinamide-GDP ribazoletransferase: AFULGI_00026230.

C5 isoprenoid biosynthesis, mevalonate pathway, archaea (module M00849, partly present)
1) Acetyl-CoA <=> Acetoacetyl-CoA. Reaction R00238 (AFULGI_00000160, AFULGI_00000320, AFULGI_00001870, AFULGI_00002770, AFULGI_00004420, AFULGI_00010570, AFULGI_00010580, AFULGI_00012960, AFULGI_00014010, AFULGI_00026810, AFULGI_00011240, AFULGI_00025360), as in step 28 of module M00087.
2) Acetoacetyl-CoA + Acetyl-CoA <=> (S)-3-Hydroxy-3-methylglutaryl-CoA. (S)-3-Hydroxy-3-methylglutaryl-CoA + CoA <=> Acetyl-CoA + H2O + Acetoacetyl-CoA (R01978, EC 2.3.3.10). Catalysed by hydroxymethylglutaryl-CoA synthase: AFULGI_00026800.
3) (S)-3-Hydroxy-3-methylglutaryl-CoA => (R)-Mevalonate. (R)-Mevalonate + CoA + 2 NAD+ <=> (S)-3-Hydroxy-3-methylglutaryl-CoA + 2 NADH + 2 H+ (R02081, EC 1.1.1.88). Catalysed by hydroxymethylglutaryl-CoA reductase: AFULGI_00019870.
4) (R)-Mevalonate <=> (R)-5-Phosphomevalonate. ATP + (R)-Mevalonate <=> ADP + (R)-5-Phosphomevalonate (R02245, EC 2.7.1.36). Catalysed by mevalonate kinase: AFULGI_00025880.
5) (R)-5-Phosphomevalonate <=> trans-Anhydromevalonate 5-phosphate. (R)-5-Phosphomevalonate <=> trans-Anhydromevalonate 5-phosphate + H2O (R12894, EC 4.2.1.182). Catalysed by phosphomecalonate degydratase small subunit: AFULGI_00000480; phosphomecalonate degydratase large subunit: AFULGI_00026330.
6) trans-Anhydromevalonate 5-phosphate <=> Isopentenyl phosphate. trans-Anhydromevalonate 5-phosphate <=> Isopentenyl phosphate + CO2 (R12895, EC 4.1.1.126). Catalysed by flavin prenyltransferase: AFULGI_00013130; anhydromevalonate phosphate decarboxylase: AFULGI_00018930.
7) From the product of step 3: (R)-Mevalonate <=> (R)-Mevalonate 3-phosphate. Reaction R10779. No gene is listed for this step.
8) (R)-Mevalonate 3-phosphate <=> (R)-Mevalonate 3,5-bisphosphate. Reaction R10780. No gene is listed for this step.
9) (R)-Mevalonate 3,5-bisphosphate <=> Isopentenyl phosphate. Reaction R10781. No gene is listed for this step.
10) Isopentenyl phosphate <=> Isopentenyl diphosphate. Reaction R10093. No gene is listed for this step.
11) Isopentenyl diphosphate <=> Dimethylallyl diphosphate (R01123, EC 5.3.3.2). Catalysed by isopentenyl-diphosphate Delta-isomerase: AFULGI_00025850.

Arginine biosynthesis, glutamate => acetylcitrulline => arginine (module M00845, partly present)
1) L-Glutamate <=> N-Acetyl-L-glutamate. Acetyl-CoA + L-Glutamate <=> CoA + N-Acetyl-L-glutamate (R00259, EC 2.3.1.1). Catalysed by glutamate N-acetyltransferase / amino-acid N-acetyltransferase: AFULGI_00012460.
2) N-Acetyl-L-glutamate <=> N-Acetyl-L-glutamate 5-phosphate. ATP + N-Acetyl-L-glutamate <=> ADP + N-Acetyl-L-glutamate 5-phosphate (R02649, EC 2.7.2.8). Catalysed by acetylglutamate kinase: AFULGI_00013880.
3) N-Acetyl-L-glutamate 5-phosphate <=> N-Acetyl-L-glutamate 5-semialdehyde. Reaction R03443. No gene is listed for this step.
4) N-Acetyl-L-glutamate 5-semialdehyde <=> N-Acetylornithine. N-Acetylornithine + 2-Oxoglutarate <=> N-Acetyl-L-glutamate 5-semialdehyde + L-Glutamate (R02283, EC 2.6.1.11). Catalysed by acetylornithine/N-succinyldiaminopimelate aminotransferase: AFULGI_00000750.
5) N-Acetylornithine + Carbamoyl phosphate <=> N-Acetyl-L-citrulline. Reaction R07245. No gene is listed for this step.
6) N-Acetyl-L-citrulline <=> L-Citrulline. N-Acetyl-L-citrulline + H2O <=> Acetate + L-Citrulline (R09107, EC 3.5.1.16). Catalysed by acetylornithine deacetylase: AFULGI_00005310.
7) L-Citrulline + L-Aspartate <=> N-(L-Arginino)succinate. Reaction R01954 (AFULGI_00025460), as in step 2 of module M00844.
8) N-(L-Arginino)succinate <=> L-Arginine + Fumarate. Reaction R01086 (AFULGI_00009710), as in step 3 of module M00844.

Pyrimidine deoxyribonucleotide biosynthesis, UDP => dTTP (module M00938, partly present)
1) UDP <=> dUDP. Reaction R02018 (AFULGI_00019130), as in step 7 of module M00053.
2) dUDP <=> dUTP. Reaction R02331 (AFULGI_00008480), as in step 8 of module M00053.
3) dUTP <=> dUMP. dUTP + H2O <=> dUMP + Diphosphate (R02100, EC 3.6.1.23). Catalysed by dUTP diphosphatase: AFULGI_00012050.
4) dUMP <=> dTMP. dUMP + 5,10-Methylenetetrahydrofolate <=> Dihydrofolate + dTMP (R02101, EC 2.1.1.45). Catalysed by thymidylate synthase: AFULGI_00023150.
5) dTMP <=> dTDP. ATP + dTMP <=> ADP + dTDP (R02094, EC 2.7.4.9). Catalysed by dTMP kinase: AFULGI_00000540, AFULGI_00014190.
6) dTDP <=> dTTP. ATP + dTDP <=> ADP + dTTP (R02093, EC 2.7.4.6). Catalysed by nucleoside-diphosphate kinase: AFULGI_00008480.

Riboflavin biosynthesis, fungi, GTP => riboflavin/FMN/FAD (module M00911, partly present)
1) GTP <=> 2,5-Diamino-6-(5-phospho-D-ribosylamino)pyrimidin-4(3H)-one. GTP + 4 H2O <=> Formate + 2,5-Diamino-6-(5-phospho-D-ribosylamino)pyrimidin-4(3H)-one + 2 Orthophosphate (R00425, EC 3.5.4.25). Catalysed by 3,4-dihydroxy 2-butanone 4-phosphate synthase / GTP cyclohydrolase II: AFULGI_00004920.
2) 2,5-Diamino-6-(5-phospho-D-ribosylamino)pyrimidin-4(3H)-one => 2,5-Diamino-6-(5-phospho-D-ribitylamino)pyrimidin-4(3H)-one. 2,5-Diamino-6-(5-phospho-D-ribosylamino)pyrimidin-4(3H)-one + NADH + H+ <=> 2,5-Diamino-6-(5-phospho-D-ribitylamino)pyrimidin-4(3H)-one + NAD+ (R09375, EC 1.1.1.302). Catalysed by 2,5-diamino-6-(ribosylamino)-4(3H)-pyrimidinone 5'-phosphate reductase: AFULGI_00022710. Alternatively: 2,5-Diamino-6-(5-phospho-D-ribosylamino)pyrimidin-4(3H)-one + NADPH + H+ <=> 2,5-Diamino-6-(5-phospho-D-ribitylamino)pyrimidin-4(3H)-one + NADP+ (R09376, EC 1.1.1.302). Catalysed by 2,5-diamino-6-(ribosylamino)-4(3H)-pyrimidinone 5'-phosphate reductase: AFULGI_00022710.
3) 2,5-Diamino-6-(5-phospho-D-ribitylamino)pyrimidin-4(3H)-one <=> 5-Amino-6-(5'-phospho-D-ribitylamino)uracil. Reaction R09377. No gene is listed for this step.
4) 5-Amino-6-(5'-phospho-D-ribitylamino)uracil <=> 5-Amino-6-(1-D-ribitylamino)uracil. Reaction R07280. No gene is listed for this step.
5) New starting compound: D-Ribulose 5-phosphate <=> L-3,4-Dihydroxybutan-2-one 4-phosphate. D-Ribulose 5-phosphate <=> L-3,4-Dihydroxybutan-2-one 4-phosphate + Formate (R07281, EC 4.1.99.12). Catalysed by 3,4-dihydroxy 2-butanone 4-phosphate synthase: AFULGI_00023750; 3,4-dihydroxy 2-butanone 4-phosphate synthase / GTP cyclohydrolase II: AFULGI_00004920.
6) 5-Amino-6-(1-D-ribitylamino)uracil + L-3,4-Dihydroxybutan-2-one 4-phosphate <=> 6,7-Dimethyl-8-(D-ribityl)lumazine. 5-Amino-6-(1-D-ribitylamino)uracil + L-3,4-Dihydroxybutan-2-one 4-phosphate <=> 6,7-Dimethyl-8-(D-ribityl)lumazine + 2 H2O + Orthophosphate (R04457, EC 2.5.1.78). Catalysed by 6,7-dimethyl-8-ribityllumazine synthase: AFULGI_00023980.
7) 6,7-Dimethyl-8-(D-ribityl)lumazine <=> Riboflavin. 2 6,7-Dimethyl-8-(D-ribityl)lumazine <=> Riboflavin + 5-Amino-6-(1-D-ribitylamino)uracil (R00066, EC 2.5.1.9). Catalysed by riboflavin synthase: AFULGI_00015300.
8) Riboflavin <=> FMN. Reaction R00549. No gene is listed for this step.
9) FMN <=> FAD. ATP + FMN <=> Diphosphate + FAD (R00161, EC 2.7.7.2). Catalysed by FAD synthetase: AFULGI_00015320.

Shikimate pathway, phosphoenolpyruvate + erythrose-4P => chorismate (module M00022, partly present)
1) Phosphoenolpyruvate + D-Erythrose 4-phosphate <=> 2-Dehydro-3-deoxy-D-arabino-heptonate 7-phosphate. Reaction R01826. No gene is listed for this step.
2) 2-Dehydro-3-deoxy-D-arabino-heptonate 7-phosphate <=> 3-Dehydroquinate. Reaction R03083. No gene is listed for this step.
3) 3-Dehydroquinate <=> 3-Dehydroshikimate. 3-Dehydroquinate <=> 3-Dehydroshikimate + H2O (R03084, EC 4.2.1.10). Catalysed by 3-dehydroquinate dehydratase I: AFULGI_00002140.
4) 3-Dehydroshikimate <=> Shikimate. Shikimate + NADP+ <=> 3-Dehydroshikimate + NADPH + H+ (R02413, EC 1.1.1.25). Catalysed by shikimate dehydrogenase: AFULGI_00026270.
5) Shikimate <=> Shikimate 3-phosphate. ATP + Shikimate <=> ADP + Shikimate 3-phosphate (R02412, EC 2.7.1.71). Catalysed by shikimate kinase: AFULGI_00005290.
6) Shikimate 3-phosphate <=> 5-O-(1-Carboxyvinyl)-3-phosphoshikimate. Phosphoenolpyruvate + Shikimate 3-phosphate <=> Orthophosphate + 5-O-(1-Carboxyvinyl)-3-phosphoshikimate (R03460, EC 2.5.1.19). Catalysed by 3-phosphoshikimate 1-carboxyvinyltransferase: AFULGI_00017490.
7) 5-O-(1-Carboxyvinyl)-3-phosphoshikimate <=> Chorismate. 5-O-(1-Carboxyvinyl)-3-phosphoshikimate <=> Chorismate + Orthophosphate (R01714, EC 4.2.3.5). Catalysed by chorismate synthase: AFULGI_00007500.

Ornithine biosynthesis, glutamate => ornithine (module M00028, partly present)
1) L-Glutamate <=> N-Acetyl-L-glutamate. Reaction R00259 (AFULGI_00012460), as in step 1 of module M00845.
2) N-Acetyl-L-glutamate <=> N-Acetyl-L-glutamate 5-phosphate. Reaction R02649 (AFULGI_00013880), as in step 2 of module M00845.
3) N-Acetyl-L-glutamate 5-phosphate <=> N-Acetyl-L-glutamate 5-semialdehyde. Reaction R03443. No gene is listed for this step.
4) N-Acetyl-L-glutamate 5-semialdehyde <=> N-Acetylornithine. Reaction R02283 (AFULGI_00000750), as in step 4 of module M00845.
5) N-Acetylornithine <=> L-Ornithine. N-Acetylornithine + H2O <=> Acetate + L-Ornithine (R00669, EC 3.5.1.16). Catalysed by acetylornithine deacetylase: AFULGI_00005310. Alternatively: N-Acetylornithine + L-Glutamate <=> L-Ornithine + N-Acetyl-L-glutamate (R02282, EC 2.3.1.35). Catalysed by glutamate N-acetyltransferase / amino-acid N-acetyltransferase: AFULGI_00012460.

Methionine biosynthesis, aspartate => homoserine => methionine (module M00017, partly present)
1) L-Aspartate <=> 4-Phospho-L-aspartate. Reaction R00480 (AFULGI_00007820), as in step 1 of module M00527.
2) 4-Phospho-L-aspartate <=> L-Aspartate 4-semialdehyde. Reaction R02291 (AFULGI_00017580), as in step 2 of module M00527.
3) L-Aspartate 4-semialdehyde <=> L-Homoserine. L-Homoserine + NAD+ <=> L-Aspartate 4-semialdehyde + NADH + H+ (R01773, EC 1.1.1.3). Catalysed by homoserine dehydrogenase: AFULGI_00010250. Alternatively: L-Homoserine + NADP+ <=> L-Aspartate 4-semialdehyde + NADPH + H+ (R01775, EC 1.1.1.3). Catalysed by homoserine dehydrogenase: AFULGI_00010250.
4) L-Homoserine <=> O-Succinyl-L-homoserine. Reaction R01777. No gene is listed for this step.
5) O-Succinyl-L-homoserine <=> L-Cystathionine. Reaction R03260. No gene is listed for this step.
6) From the product of step 3: L-Homoserine <=> O-Phospho-L-homoserine. Reaction R01771. No gene is listed for this step.
7) O-Phospho-L-homoserine <=> L-Cystathionine. Reaction R13363. No gene is listed for this step.
8) L-Cystathionine <=> L-Homocysteine. Reaction R01286. No gene is listed for this step.
9) L-Homocysteine <=> L-Methionine. 5-Methyltetrahydropteroyltri-L-glutamate + L-Homocysteine <=> Tetrahydropteroyltri-L-glutamate + L-Methionine (R04405, EC 2.1.1.14). Catalysed by 5-methyltetrahydropteroyltriglutamate--homocysteine methyltransferase: AFULGI_00023800.

Methanofuran biosynthesis (module M00935, partly present)
1) D-Glyceraldehyde 3-phosphate <=> (5-Formylfuran-3-yl)methyl phosphate. (5-Formylfuran-3-yl)methyl phosphate + Orthophosphate + 2 H2O <=> 2 D-Glyceraldehyde 3-phosphate (R10935, EC 4.2.3.153). Catalysed by (5-formylfuran-3-yl)methyl phosphate synthase: AFULGI_00024680.
2) (5-Formylfuran-3-yl)methyl phosphate <=> [5-(Aminomethyl)furan-3-yl]methyl phosphate. Reaction R11038. No gene is listed for this step.
3) [5-(Aminomethyl)furan-3-yl]methyl phosphate <=> [5-(Aminomethyl)furan-3-yl]methyl diphosphate. [5-(Aminomethyl)furan-3-yl]methyl phosphate + ATP <=> [5-(Aminomethyl)furan-3-yl]methyl diphosphate + ADP (R11039, EC 2.7.4.31). Catalysed by 5-(aminomethyl)-3-furanmethanol phosphate kinase: AFULGI_00006480.
4) New starting compound: L-Tyrosine <=> Tyramine. L-Tyrosine <=> Tyramine + CO2 (R00736, EC 4.1.1.25). Catalysed by tyrosine decarboxylase / aspartate 1-decarboxylase: AFULGI_00022680.
5) Tyramine <=> gamma-Glutamyltyramine. ATP + Tyramine + L-Glutamate <=> ADP + Orthophosphate + gamma-Glutamyltyramine (R10902, EC 6.3.4.24). Catalysed by tyramine---L-glutamate ligase: AFULGI_00011600.
6) [5-(Aminomethyl)furan-3-yl]methyl diphosphate + gamma-Glutamyltyramine <=> (4-{4-[2-(gamma-L-Glutamylamino)ethyl]phenoxymethyl}furan-2-yl)methanamine. [5-(Aminomethyl)furan-3-yl]methyl diphosphate + gamma-Glutamyltyramine <=> (4-{4-[2-(gamma-L-Glutamylamino)ethyl]phenoxymethyl}furan-2-yl)methanamine + Diphosphate (R11040, EC 2.5.1.131). Catalysed by (4-(4-[2-(gamma-L-glutamylamino)ethyl]phenoxymethyl)furan-2-yl)methanamine synthase: AFULGI_00004870.

Menaquinone biosynthesis, modified futalosine pathway (module M00931, partly present)
1) Chorismate <=> 3-[(1-Carboxyvinyl)oxy]benzoate. Chorismate <=> 3-[(1-Carboxyvinyl)oxy]benzoate + H2O (R10666, EC 4.2.1.151). Catalysed by chorismate dehydratase: AFULGI_00003900.
2) 3-[(1-Carboxyvinyl)oxy]benzoate <=> 6-Amino-6-deoxyfutalosine. S-Adenosyl-L-methionine + 3-[(1-Carboxyvinyl)oxy]benzoate + H2O <=> 6-Amino-6-deoxyfutalosine + L-Methionine + HCO3- (R10667, EC 2.5.1.120). Catalysed by aminodeoxyfutalosine synthase: AFULGI_00003890.
3) 6-Amino-6-deoxyfutalosine <=> Dehypoxanthine futalosine. Reaction R10668. No gene is listed for this step.
4) Dehypoxanthine futalosine <=> Cyclic dehypoxanthine futalosine. Dehypoxanthine futalosine + S-Adenosyl-L-methionine <=> Cyclic dehypoxanthine futalosine + 5'-Deoxyadenosine + L-Methionine (R08588, EC 1.21.98.1). Catalysed by cyclic dehypoxanthinyl futalosine synthase: AFULGI_00003910.
5) Cyclic dehypoxanthine futalosine <=> 1,4-Dihydroxy-6-naphthoate. Cyclic dehypoxanthine futalosine <=> 1,4-Dihydroxy-6-naphthoate + Glycerone (R08589, EC 4.1.99.29). Catalysed by 5,8-dihydroxy-2-naphthoate synthase: AFULGI_00019530.

Guanine ribonucleotide biosynthesis, IMP => GDP,GTP (module M00050, partly present)
1) IMP <=> Xanthosine 5'-phosphate. Reaction R01130. No gene is listed for this step.
2) Xanthosine 5'-phosphate <=> GMP. ATP + Xanthosine 5'-phosphate + Ammonia <=> AMP + Diphosphate + GMP (R01230, EC 6.3.5.2). Catalysed by GMP synthase (glutamine-hydrolysing): AFULGI_00002400, AFULGI_00014310. Alternatively: ATP + Xanthosine 5'-phosphate + L-Glutamine + H2O <=> AMP + Diphosphate + GMP + L-Glutamate (R01231, EC 6.3.5.2). Catalysed by GMP synthase (glutamine-hydrolysing): AFULGI_00002400, AFULGI_00014310.
3) GMP <=> GDP. Reaction R00332. No gene is listed for this step.
4) GDP <=> GTP. ATP + GDP <=> ADP + GTP (R00330, EC 2.7.4.6). Catalysed by nucleoside-diphosphate kinase: AFULGI_00008480.

Assimilatory sulfate reduction, sulfate => H2S (module M00176, partly present)
1) Sulfate <=> Adenylyl sulfate. Reaction R00529 (AFULGI_00019160), as in step 1 of module M00596.
2) Adenylyl sulfate <=> 3'-Phosphoadenylyl sulfate. ATP + Adenylyl sulfate <=> ADP + 3'-Phosphoadenylyl sulfate (R00509, EC 2.7.1.25). Catalysed by adenylylsulfate kinase: AFULGI_00002820.
3) 3'-Phosphoadenylyl sulfate <=> Sulfite. Reaction R02021. No gene is listed for this step.
4) Sulfite <=> Hydrogen sulfide. Hydrogen sulfide + 6 Oxidized ferredoxin + 3 H2O <=> Sulfite + 6 Reduced ferredoxin + 6 H+ (R00859, EC 1.8.7.1). Catalysed by sulfite reductase (ferredoxin): AFULGI_00001630.

Serine biosynthesis, glycerate-3P => serine (module M00020, partly present)
1) 3-Phospho-D-glycerate <=> 3-Phosphonooxypyruvate. 3-Phospho-D-glycerate + NAD+ <=> 3-Phosphonooxypyruvate + NADH + H+ (R01513, EC 1.1.1.95). Catalysed by D-3-phosphoglycerate dehydrogenase / 2-oxoglutarate reductase: AFULGI_00008990.
2) 3-Phosphonooxypyruvate <=> O-Phospho-L-serine. Reaction R04173. No gene is listed for this step.
3) O-Phospho-L-serine <=> L-Serine. O-Phospho-L-serine + H2O <=> L-Serine + Orthophosphate (R00582, EC 3.1.3.3). Catalysed by phosphoserine phosphatase: AFULGI_00024080.

Methionine degradation (module M00035, partly present)
1) L-Methionine <=> S-Adenosyl-L-methionine. Orthophosphate + Diphosphate + S-Adenosyl-L-methionine <=> ATP + L-Methionine + H2O (R00177, EC 2.5.1.6). Catalysed by S-adenosylmethionine synthetase: AFULGI_00000440.
2) S-Adenosyl-L-methionine <=> S-Adenosyl-L-homocysteine. Reaction R04858. No gene is listed for this step.
3) S-Adenosyl-L-homocysteine <=> L-Homocysteine. S-Adenosyl-L-homocysteine + H2O <=> Adenosine + L-Homocysteine (R00192, EC 3.13.2.1). Catalysed by adenosylhomocysteinase: AFULGI_00009750, AFULGI_00022640.
4) L-Serine + L-Homocysteine <=> L-Cystathionine. Reaction R01290. No gene is listed for this step.

Propanoyl-CoA metabolism, propanoyl-CoA => succinyl-CoA (module M00741, partly present)
1) Propanoyl-CoA <=> (S)-Methylmalonyl-CoA. Reaction R01859. No gene is listed for this step.
2) (S)-Methylmalonyl-CoA <=> (R)-Methylmalonyl-CoA. (R)-Methylmalonyl-CoA <=> (S)-Methylmalonyl-CoA (R02765, EC 5.1.99.1). Catalysed by methylmalonyl-CoA/ethylmalonyl-CoA epimerase: AFULGI_00024940.
3) (R)-Methylmalonyl-CoA <=> Succinyl-CoA (R00833, EC 5.4.99.2). Catalysed by methylmalonyl-CoA mutase, N-terminal domain: AFULGI_00013970, AFULGI_00024900; methylmalonyl-CoA mutase, C-terminal domain: AFULGI_00013980, AFULGI_00024950.

Further reactions
* 2-Hydroxymuconate <=> gamma-Oxalocrotonate (R03966, EC 5.3.2.6). Catalysed by 4-oxalocrotonate tautomerase: AFULGI_00007490.
* 2-Hydroxy-5-methyl-cis,cis-muconate <=> 2-Oxo-5-methyl-cis-muconate (R05389, EC 5.3.2.6). Catalysed by 4-oxalocrotonate tautomerase: AFULGI_00007490.
* 3-Oxo-OPC8-CoA <=> OPC6-CoA. OPC6-CoA + Acetyl-CoA <=> CoA + 3-Oxo-OPC8-CoA (R07891, EC 2.3.1.16). Catalysed by acetyl-CoA acyltransferase: AFULGI_00011240, AFULGI_00025360.
* 3-Oxo-OPC6-CoA <=> OPC4-CoA. OPC4-CoA + Acetyl-CoA <=> CoA + 3-Oxo-OPC6-CoA (R07895, EC 2.3.1.16). Catalysed by acetyl-CoA acyltransferase: AFULGI_00011240, AFULGI_00025360.
* 3-Oxo-OPC4-CoA <=> (+)-7-Isojasmonic acid CoA. (+)-7-Isojasmonic acid CoA + Acetyl-CoA <=> CoA + 3-Oxo-OPC4-CoA (R07899, EC 2.3.1.16). Catalysed by acetyl-CoA acyltransferase: AFULGI_00011240, AFULGI_00025360.
* (R)-3-Hydroxybutanoyl-CoA <=> Crotonoyl-CoA. (R)-3-Hydroxybutanoyl-CoA <=> Crotonoyl-CoA + H2O (R03027, EC 4.2.1.55). Catalysed by 3-hydroxybutyryl-CoA dehydratase: AFULGI_00012210.
* (2S)-Ethylmalonyl-CoA <=> (2R)-Ethylmalonyl-CoA (R09979, EC 5.1.99.1). Catalysed by methylmalonyl-CoA/ethylmalonyl-CoA epimerase: AFULGI_00024940.
* CO2 + D-Ribulose 1,5-bisphosphate <=> 3-Phospho-D-glycerate. D-Ribulose 1,5-bisphosphate + CO2 + H2O <=> 2 3-Phospho-D-glycerate (R00024, EC 4.1.1.39). Catalysed by ribulose-bisphosphate carboxylase large chain: AFULGI_00018880.
* D-Erythrose 4-phosphate + Glycerone phosphate <=> Sedoheptulose 1,7-bisphosphate. Sedoheptulose 1,7-bisphosphate <=> Glycerone phosphate + D-Erythrose 4-phosphate (R01829, EC 4.1.2.13). Catalysed by fructose-bisphosphate aldolase, class I: AFULGI_00002160.
* 7,8-Dihydroneopterin <=> 6-(Hydroxymethyl)-7,8-dihydropterin. 7,8-Dihydroneopterin <=> Glycolaldehyde + 6-(Hydroxymethyl)-7,8-dihydropterin (R03504, EC 4.1.2.25). Catalysed by dihydroneopterin aldolase: AFULGI_00023110.
* 6-(Hydroxymethyl)-7,8-dihydropterin <=> 6-Hydroxymethyl-7,8-dihydropterin diphosphate. ATP + 6-(Hydroxymethyl)-7,8-dihydropterin <=> AMP + 6-Hydroxymethyl-7,8-dihydropterin diphosphate (R03503, EC 2.7.6.3). Catalysed by 2-amino-4-hydroxy-6-hydroxymethyldihydropteridine diphosphokinase: AFULGI_00009650.
* S-Methyl-5-thio-D-ribose 1-phosphate <=> S-Methyl-5-thio-D-ribulose 1-phosphate (R04420, EC 5.3.1.23). Catalysed by methylthioribose-1-phosphate isomerase: AFULGI_00003700.
* alpha-D-Glucose 6-phosphate <=> D-Fructose 6-phosphate (R13199, EC 5.3.1.9). Catalysed by glucose-6-phosphate isomerase, archaeal: AFULGI_00017460.
* Glutaryl-CoA <=> Crotonoyl-CoA. Glutaryl-CoA + Electron-transferring flavoprotein <=> Crotonoyl-CoA + Reduced electron-transferring flavoprotein + CO2 (R02488, EC 1.3.8.6). Catalysed by glutaryl-CoA dehydrogenase: AFULGI_00010850.
* L-Lysine <=> D-Lysine (R00460, EC 5.1.1.10). Catalysed by amino-acid racemase: AFULGI_00015360.
* Precorrin 2 <=> Precorrin 3A. S-Adenosyl-L-methionine + Precorrin 2 <=> S-Adenosyl-L-homocysteine + Precorrin 3A + H+ (R03948, EC 2.1.1.130). Catalysed by precorrin-2/cobalt-factor-2 C20-methyltransferase: AFULGI_00008070.
* Precorrin 3B <=> Precorrin 4. S-Adenosyl-L-methionine + Precorrin 3B <=> S-Adenosyl-L-homocysteine + Precorrin 4 (R05180, EC 2.1.1.131). Catalysed by precorrin-3B C17-methyltransferase / cobalt-factor III methyltransferase: AFULGI_00008040.
* Precorrin 4 <=> Precorrin 5. S-Adenosyl-L-methionine + Precorrin 4 <=> S-Adenosyl-L-homocysteine + Precorrin 5 (R05181, EC 2.1.1.133). Catalysed by precorrin-4/cobalt-precorrin-4 C11-methyltransferase: AFULGI_00008060.
* Hydrogenobyrinate <=> Hydrogenobyrinate a,c diamide. Hydrogenobyrinate + 2 L-Glutamine + 2 ATP + 2 H2O <=> Hydrogenobyrinate a,c diamide + 2 Orthophosphate + 2 L-Glutamate + 2 ADP (R05224, EC 6.3.5.9). Catalysed by cobyrinic acid a,c-diamide synthase: AFULGI_00025220.
* Hydrogenobyrinate a,c diamide <=> Cob(II)yrinate a,c diamide. Hydrogenobyrinate a,c diamide + Cobalt ion + ATP + H2O <=> Cob(II)yrinate a,c diamide + Orthophosphate + ADP + H+ (R05227, EC 6.6.1.2). Catalysed by cobaltochelatase CobN: AFULGI_00013740.
* Glycine <=> L-Serine. 5,10-Methylenetetrahydrofolate + Glycine + H2O <=> Tetrahydrofolate + L-Serine (R00945, EC 2.1.2.1). Catalysed by glycine hydroxymethyltransferase: AFULGI_00009360.
* alpha-D-Glucose 6-phosphate <=> beta-D-Glucose 6-phosphate (R02739, EC 5.3.1.9). Catalysed by glucose-6-phosphate isomerase, archaeal: AFULGI_00017460.
* L-Glutamate <=> L-Glutamyl-tRNA(Glu). tRNA(Glu) + L-Glutamate + ATP <=> L-Glutamyl-tRNA(Glu) + Diphosphate + AMP (R05578, EC 6.1.1.17). Catalysed by glutamyl-tRNA synthetase: AFULGI_00002510.
* 2-Phosphoglycolate <=> Glycolate. 2-Phosphoglycolate + H2O <=> Glycolate + Orthophosphate (R01334, EC 3.1.3.18). Catalysed by phosphoglycolate phosphatase: AFULGI_00004480.
* Glycolate + Oxygen <=> Glyoxylate + Hydrogen peroxide (R00475, EC 1.1.3.15). Catalysed by glycolate dehydrogenase FAD-linked subunit: AFULGI_00008930.
* Adenylyl-[sulfur-carrier protein] <=> Thiocarboxy-[sulfur-carrier protein]. [Enzyme]-S-sulfanylcysteine + Adenylyl-[sulfur-carrier protein] + Reduced acceptor <=> AMP + Thiocarboxy-[sulfur-carrier protein] + [Enzyme]-cysteine + Acceptor (R07461, EC 2.8.1.4). Catalysed by tRNA uracil 4-sulfurtransferase: AFULGI_00009660.
* 4-Hydroxybenzoate + all-trans-Polyprenyl diphosphate <=> 4-Hydroxy-3-polyprenylbenzoate. all-trans-Polyprenyl diphosphate + 4-Hydroxybenzoate <=> 4-Hydroxy-3-polyprenylbenzoate + Diphosphate (R05000, EC 2.5.1.39). Catalysed by 4-hydroxybenzoate polyprenyltransferase: AFULGI_00024470.
* 4-Hydroxy-3-polyprenylbenzoate <=> 2-Polyprenylphenol. 2-Polyprenylphenol + CO2 <=> 4-Hydroxy-3-polyprenylbenzoate (R04985, EC 4.1.1.98). Catalysed by 4-hydroxy-3-polyprenylbenzoate decarboxylase: AFULGI_00001950; flavin prenyltransferase: AFULGI_00013130.
* UDP-glucose <=> UDP-glucuronate. UDP-glucose + H2O + 2 NAD+ <=> UDP-glucuronate + 2 NADH + 2 H+ (R00286, EC 1.1.1.22). Catalysed by UDPglucose 6-dehydrogenase: AFULGI_00002980, AFULGI_00006710.
* D-Xylulose <=> D-Xylulose 5-phosphate. ATP + D-Xylulose <=> ADP + D-Xylulose 5-phosphate (R01639, EC 2.7.1.17). Catalysed by xylulokinase: AFULGI_00014350.
* Phenylacetic acid <=> Phenylacetyl-CoA. ATP + Phenylacetic acid + CoA <=> AMP + Diphosphate + Phenylacetyl-CoA (R02539, EC 6.2.1.30). Catalysed by phenylacetate-CoA ligase: AFULGI_00019200, AFULGI_00022780.
* (3S)-3-Hydroxyadipyl-CoA <=> 3-Oxoadipyl-CoA. (3S)-3-Hydroxyadipyl-CoA + NAD+ <=> 3-Oxoadipyl-CoA + NADH + H+ (R06941, EC 1.1.1.157). Catalysed by 3-hydroxybutyryl-CoA dehydrogenase: AFULGI_00012890, AFULGI_00022820.
* 3-Oxoadipyl-CoA <=> Succinyl-CoA. Succinyl-CoA + Acetyl-CoA <=> CoA + 3-Oxoadipyl-CoA (R00829, EC 2.3.1.16). Catalysed by acetyl-CoA acyltransferase: AFULGI_00011240, AFULGI_00025360.
* Oxaloacetate + Propanoyl-CoA <=> 2-Methylcitrate. 2-Methylcitrate + CoA <=> Propanoyl-CoA + Oxaloacetate + H2O (R00931, EC 2.3.3.5). Catalysed by 2-methylcitrate synthase: AFULGI_00014520.
* L-Leucine <=> 4-Methyl-2-oxopentanoate. L-Leucine + 2-Oxoglutarate <=> 4-Methyl-2-oxopentanoate + L-Glutamate (R01090, EC 2.6.1.42). Catalysed by branched-chain amino acid aminotransferase: AFULGI_00010230.
* 3-Methylbutanoyl-CoA <=> 3-Methylcrotonyl-CoA. 3-Methylbutanoyl-CoA + FAD <=> 3-Methylcrotonyl-CoA + FADH2 (R04095, EC 1.3.8.7). Catalysed by acyl-CoA dehydrogenase: AFULGI_00001840, AFULGI_00005070, AFULGI_00010540.
* Oxaloacetate <=> L-Aspartate. L-Aspartate + 2-Oxoglutarate <=> Oxaloacetate + L-Glutamate (R00355, EC 2.6.1.1). Catalysed by aspartate aminotransferase: AFULGI_00023990, AFULGI_00026470.
* Indoleglycerol phosphate <=> Indole. Indoleglycerol phosphate <=> Indole + D-Glyceraldehyde 3-phosphate (R02340, EC 4.2.1.20). Catalysed by tryptophan synthase alpha chain: AFULGI_00018490; tryptophan synthase beta chain: AFULGI_00018500; tryptophan synthase beta chain: AFULGI_00013380.
* 7,8-Dihydroneopterin 3'-triphosphate <=> 6-Carboxy-5,6,7,8-tetrahydropterin. 7,8-Dihydroneopterin 3'-triphosphate + H2O <=> 6-Carboxy-5,6,7,8-tetrahydropterin + Acetaldehyde + Triphosphate (R09959, EC 4.1.2.50). Catalysed by 6-pyruvoyltetrahydropterin/6-carboxytetrahydropterin synthase: AFULGI_00004440.
* 6-Carboxy-5,6,7,8-tetrahydropterin <=> 7-Carboxy-7-carbaguanine. 6-Carboxy-5,6,7,8-tetrahydropterin <=> 7-Carboxy-7-carbaguanine + Ammonia (R10002, EC 4.3.99.3). Catalysed by 7-carboxy-7-deazaguanine synthase: AFULGI_00004450.
* 7-Carboxy-7-carbaguanine <=> 7-Cyano-7-carbaguanine. 2 ATP + Ammonia + 7-Carboxy-7-carbaguanine <=> 2 AMP + 2 Diphosphate + 7-Cyano-7-carbaguanine (R09978, EC 6.3.4.20). Catalysed by 7-cyano-7-deazaguanine synthase: AFULGI_00004460.
* Acetate <=> Acetyl-CoA. ATP + Acetate + CoA <=> AMP + Diphosphate + Acetyl-CoA (R00235, EC 6.2.1.1). Catalysed by acetyl-CoA synthetase: AFULGI_00003670, AFULGI_00010650.
* Tetrahydrofolate + Acetyl-CoA <=> CO + 5-Methyltetrahydrofolate. Tetrahydrofolate + Acetyl-CoA <=> 5-Methyltetrahydrofolate + CoA + CO (R10243, EC 2.1.1.258, 2.3.1.169). Catalysed by acetyl-CoA decarbonylase/synthase, CODH/ACS complex subunit delta: AFULGI_00003770; acetyl-CoA decarbonylase/synthase, CODH/ACS complex subunit gamma: AFULGI_00003760.
* IMP <=> Inosine. IMP + H2O <=> Inosine + Orthophosphate (R01126, EC 3.1.3.5). Catalysed by 5'/3'-nucleotidase: AFULGI_00010320.
* AMP <=> Adenosine. AMP + H2O <=> Adenosine + Orthophosphate (R00183, EC 3.1.3.5). Catalysed by 5'/3'-nucleotidase: AFULGI_00010320.
* 7,8-Dihydroneopterin 3'-triphosphate <=> 6-Pyruvoyltetrahydropterin. 7,8-Dihydroneopterin 3'-triphosphate <=> 6-Pyruvoyltetrahydropterin + Triphosphate (R04286, EC 4.2.3.12). Catalysed by 6-pyruvoyltetrahydropterin/6-carboxytetrahydropterin synthase: AFULGI_00004440.
* Ammonia <=> L-Glutamine. ATP + L-Glutamate + Ammonia <=> ADP + Orthophosphate + L-Glutamine (R00253, EC 6.3.1.2). Catalysed by glutamine synthetase: AFULGI_00010390.
* (2R)-3-Sulfolactate <=> 3-Sulfopyruvate. (2R)-3-Sulfolactate + NAD+ <=> 3-Sulfopyruvate + NADH + H+ (R07136, EC 1.1.1.37). Catalysed by malate dehydrogenase: AFULGI_00009390.
* D-Glyceraldehyde <=> D-Glycerate. D-Glyceraldehyde + H2O + Oxidized ferredoxin <=> D-Glycerate + H+ + Reduced ferredoxin (R08571, EC 1.2.7.5). Catalysed by aldehyde:ferredoxin oxidoreductase: AFULGI_00000210, AFULGI_00000720, AFULGI_00003390, AFULGI_00025790.
* L-Tyrosine <=> 3-(4-Hydroxyphenyl)pyruvate. L-Tyrosine + 2-Oxoglutarate <=> 3-(4-Hydroxyphenyl)pyruvate + L-Glutamate (R00734, EC 2.6.1.1, 2.6.1.9). Catalysed by aspartate aminotransferase: AFULGI_00023990, AFULGI_00026470; histidinol-phosphate aminotransferase: AFULGI_00022660, AFULGI_00022890.
* L-Aspartate <=> beta-Alanine. L-Aspartate <=> beta-Alanine + CO2 (R00489, EC 4.1.1.11). Catalysed by tyrosine decarboxylase / aspartate 1-decarboxylase: AFULGI_00022680.
* O-Phospho-L-homoserine <=> L-Threonine. O-Phospho-L-homoserine + H2O <=> L-Threonine + Orthophosphate (R01466, EC 4.2.3.1). Catalysed by threonine synthase: AFULGI_00005610, AFULGI_00014260.
* 1D-myo-Inositol 3-phosphate <=> myo-Inositol. 1D-myo-Inositol 3-phosphate + H2O <=> myo-Inositol + Orthophosphate (R01187, EC 3.1.3.25). Catalysed by myo-inositol-1(or 4)-monophosphatase: AFULGI_00026550.
* UDP-alpha-D-galactose <=> UDP-glucose. UDP-glucose <=> UDP-alpha-D-galactose (R00291, EC 5.1.3.2). Catalysed by UDP-glucose 4-epimerase: AFULGI_00003620.
* 2-Oxo-2,3-dihydrofuran-5-acetate <=> 3-Oxoadipate. 2-Oxo-2,3-dihydrofuran-5-acetate + H2O <=> 3-Oxoadipate (R02991, EC 3.1.1.24). Catalysed by 3-oxoadipate enol-lactonase: AFULGI_00019550.
* GMP <=> Guanosine. GMP + H2O <=> Guanosine + Orthophosphate (R01227, EC 3.1.3.5). Catalysed by 5'/3'-nucleotidase: AFULGI_00010320.
* Chorismate <=> Prephenate (R01715, EC 5.4.99.5). Catalysed by chorismate mutase / prephenate dehydratase: AFULGI_00002130.
* Prephenate <=> Phenylpyruvate. Prephenate <=> Phenylpyruvate + H2O + CO2 (R01373, EC 4.2.1.51). Catalysed by chorismate mutase / prephenate dehydratase: AFULGI_00002130.
* Phenylpyruvate <=> L-Phenylalanine. L-Phenylalanine + 2-Oxoglutarate <=> Phenylpyruvate + L-Glutamate (R00694, EC 2.6.1.1, 2.6.1.9). Catalysed by aspartate aminotransferase: AFULGI_00023990, AFULGI_00026470; histidinol-phosphate aminotransferase: AFULGI_00022660, AFULGI_00022890.
* alpha-D-Glucose 6-phosphate <=> D-Glucose 1-phosphate. D-Glucose 1-phosphate <=> alpha-D-Glucose 6-phosphate (R00959, EC 5.4.2.2). Catalysed by phosphomannomutase / phosphoglucomutase: AFULGI_00004640.
* Phosphatidylserine <=> Phosphatidylethanolamine. Phosphatidylserine <=> Phosphatidylethanolamine + CO2 (R02055, EC 4.1.1.65). Catalysed by phosphatidylserine decarboxylase: AFULGI_00023130.
* 12,18-Didecarboxysiroheme <=> Fe-coproporphyrin III (R12001). Catalysed by Fe-coproporphyrin III synthase: AFULGI_00012230.
* L-Ornithine <=> D-Ornithine (R00672, EC 5.1.1.10). Catalysed by amino-acid racemase: AFULGI_00015360.
* L-Arogenate <=> L-Phenylalanine. L-Arogenate <=> L-Phenylalanine + H2O + CO2 (R00691, EC 4.2.1.51). Catalysed by chorismate mutase / prephenate dehydratase: AFULGI_00002130.
